GCA_010120595.1 (dienerlab/2026_strain_course): purine nucleobases degradation II (anaerobic)
Organism: an organism or community that the file does not name
9 reactions and 5 genes.

1. acetyl-CoA:phosphate acetyltransferase, EC 2.3.1.8
   Phosphate + Acetyl-CoA <-> CoA + Acetylphosphate  (cytosol)
   Genes: CP038020_1_2014

2. ATP:acetate phosphotransferase, EC 2.7.2.1
   ATP + Acetate <-> ADP + Acetylphosphate  (cytosol)
   Genes: CP038020_1_228

3. 5,10-methylenetetrahydrofolate:NADP+ oxidoreductase, EC 1.5.1.5
   NADP + 5-10-Methylenetetrahydrofolate <-> NADPH + 5-10-Methenyltetrahydrofolate  (cytosol)
   Genes: CP038020_1_1134

4. 5,10-Methenyltetrahydrofolate 5-hydrolase(decyclizing), EC 3.5.4.9
   H2O + 5-10-Methenyltetrahydrofolate <-> H+ + 10-Formyltetrahydrofolate  (cytosol)
   Genes: CP038020_1_1134

5. ATP:propanoate phosphotransferase, EC 2.7.2.15, 2.7.2.1
   ATP + Propionate <-> ADP + Propionyl phosphate  (cytosol)
   Genes: CP038020_1_228

6. 2-iminopropanoate deaminase, EC 3.5.99.10
   H2O + 2-iminiopropanoate -> Pyruvate + NH3  (cytosol)

7. L-serine ammonia-lyase, EC 4.3.1.19
   L-Serine -> Pyruvate + NH3  (cytosol)
   Genes: CP038020_1_622

8. 5,10-Methylenetetrahydrofolate:glycine hydroxymethyltransferase, EC 2.1.2.1
   H2O + Glycine + 5-10-Methylenetetrahydrofolate <-> L-Serine + Tetrahydrofolate  (cytosol)
   Genes: CP038020_1_1340

9. 5,10-methylenetetrahydromethanopterin:glycine hydroxymethyltransferase, EC 2.1.2.1
   L-Serine + H4MPT -> H2O + Glycine + 5,10-Methylenetetrahydromethanopterin  (cytosol)
   Genes: CP038020_1_1340 Closed in the default model.